One subsystem of Path2Models BMID000000142182, a genome-scale metabolic model of Mesorhizobium australicum (strain LMG 24608 / HAMBI 3006 / WSM2073): 4 reactions and 10 genes.
The model assigns no subsystems; reactions are grouped by the KEGG pathway of their KEGG reaction, so a group may be only a fragment of its pathway. Arrows are two-way because the pipeline did not curate directions.

reaction | equation | compartment | EC | gene rule | PMID
dTDP-6-deoxy-L-talose:NADP+ 4-oxidoreductase | H(+) + dTDP-4-dehydro-6-deoxy-L-mannose(2-) + NADPH ⇌ NADP(+) + dTDP-6-deoxy-beta-L-mannose | intracellular | 1.1.1.133, 1.1.1.134 | MESAU_RS13455 [Mesau_02746] or rfbD [Mesau_05036] | -
dTDP-4-dehydro-6-deoxy-D-glucose 3,5-epimerase | dTDP-4-dehydro-6-deoxy-L-mannose(2-) ⇌ dTDP-4-dehydro-6-deoxy-alpha-D-glucose | intracellular | 5.1.3.13 | MESAU_RS22045 [Mesau_04519] or rfbC [Mesau_05038] | -
dTDPglucose 4,6-hydro-lyase | H2O + dTDP-4-dehydro-6-deoxy-alpha-D-glucose ⇌ dTDP-alpha-D-glucose | intracellular | 4.2.1.46 | MESAU_RS13225 [Mesau_02694] or MESAU_RS17660 [Mesau_03625] or MESAU_RS23320 [Mesau_04781] or rfbB [Mesau_05037] or MESAU_RS26700 [Mesau_05472] | -
dTTP:alpha-D-glucose-1-phosphate thymidylyltransferase | H(+) + diphosphate(3-) + dTDP-alpha-D-glucose ⇌ H(+) + dTTP(3-) + alpha-D-glucose 1-phosphate(2-) | intracellular | 2.7.7.24, 2.7.7.33 | rfbA [Mesau_05039] | -

Genes: MESAU_RS13455, rfbD, MESAU_RS22045, rfbC, MESAU_RS13225, MESAU_RS17660, MESAU_RS23320, rfbB, MESAU_RS26700, rfbA

Subsystem: Polyketide sugar unit biosynthesis